One subsystem of G3M19 (sirno/niche_expansion_data), a genome-scale metabolic model of an organism or community that the file does not name: 4 reactions and 2 genes.
The model file names no subsystems; reactions are grouped by the subsystem or pathway that their identifiers have in BiGG, VMH, KEGG or MetaCyc, so a group may be only a fragment of its pathway.

- Alpha-D-Galactose 1-phosphate + H+ + UTP <-> Diphosphate + UDPgalactose in the cytosol. Galactose 1 phosphate uridylyltransferase (EC 2.7.7.64), no gene assigned.
- H2O + Raffinose -> D-Galactose + Sucrose in the cytosol. Raffinose galactohydrolase (EC 3.2.1.22), encoded by SEED_fig_6666666_304746_peg_191.
- H2O + Tryptophanyl-beta-D-glucuronide -> D-Glucuronate + H+ + L-Tryptophan in the cytosol. Beta-glucuronidase (tryptophanyl), encoded by SEED_fig_6666666_304746_peg_183.
- L-Tryptophan + UDP-D-glucuronate <-> UDP + Tryptophanyl-beta-D-glucuronide in the cytosol. Glucuronosyltransferase (tryptophanyl), no gene assigned.

Subsystem: Galactose metabolism